Lbplantarum_w_media (Doeme/ISB18): Threonine and Lysine Metabolism
Organism: Lactiplantibacillus plantarum WCFS1
12 reactions and 17 genes.
The model file names no subsystems; reactions are grouped by the subsystem or pathway that their identifiers have in BiGG, VMH, KEGG or MetaCyc, so a group may be only a fragment of its pathway.

1. aspartate kinase, EC 2.7.2.4
   L-Aspartate + ATP(4-) <=> 4-Phospho-L-aspartate + ADP  (cytosol)
   Genes: lp_0979 or lp_2308

2. aspartate semialdehyde dehydrogenase, EC 1.2.1.11
   L-Aspartate 4-semialdehyde + NADP+ + phosphate <=> 4-Phospho-L-aspartate + H+ + NADPH  (cytosol)
   Genes: lp_2570 or lp_1346

3. homoserine dehydrogenase NADPH, EC 1.1.1.3
   L-Homoserine + NADP+ <=> L-Aspartate 4-semialdehyde + H+ + NADPH  (cytosol)
   Genes: lp_0571 or lp_2535

4. dihydrodipicolinate synthase
   L-Aspartate 4-semialdehyde [cytosol] + pyruvate [[] => 2,3-Dihydrodipicolinate [cytosol] + 2 H2O [cytosol] + H+ [cytosol]
   Genes: lp_2123 or lp_2685

5. dihydrodipicolinate reductase NADPH, EC 1.3.1.26
   2,3-Dihydrodipicolinate + H+ + NADPH => NADP+ + 2,3,4,5-Tetrahydrodipicolinate  (cytosol)
   Genes: lp_1874

6. tetrahydropicolinate succinylase, EC 2.3.1.117
   H2O + Succinyl-CoA + 2,3,4,5-Tetrahydrodipicolinate => CoA + N-Succinyl-2-L-amino-6-oxoheptanedioate  (cytosol)
   Genes: lp_2264

7. succinyldiaminopimelate transaminase, EC 2.6.1.17
   2-Oxoglutarate + N-Succinyl-LL-2,6-diaminoheptanedioate <=> L-Glutamate + N-Succinyl-2-L-amino-6-oxoheptanedioate  (cytosol)
   Genes: lp_0339

8. homoserine kinase, EC 2.7.1.39
   ATP(4-) + L-Homoserine => ADP + H+ + O-Phospho-L-homoserine  (cytosol)
   Genes: lp_0572

9. threonine synthase, EC 4.2.3.1
   H2O + O-Phospho-L-homoserine => phosphate + L-Threonine  (cytosol)
   Genes: lp_2758

10. succinyl diaminopimelate desuccinylase, EC 3.5.1.18
   H2O + N-Succinyl-LL-2,6-diaminoheptanedioate => LL-2,6-Diaminoheptanedioate + Succinate  (cytosol)
   Genes: lp_2855 or lp_1923

11. diaminopimelate epimerase, EC 5.1.1.7
   LL-2,6-Diaminoheptanedioate <=> meso-2,6-Diaminoheptanedioate  (cytosol)
   Genes: lp_2185

12. diaminopimelate decarboxylase, EC 4.1.1.20
   meso-2,6-Diaminoheptanedioate + H+ => CO2 + L-Lysine  (cytosol)
   Genes: lp_1713